Pathway: Degradation of aromatic compounds - Agrobacterium sp. 33MFTa1.1
KEGG pathway agt01220
Organism: Agrobacterium sp. 33MFTa1.1 (Prokaryotes > Bacteria > Alphaproteobacteria > Agrobacterium)
Derived from the reference map by orthology, which does not show that the pathway is active here.
Class: Pathway map

Microorganisms are known to be capable of degrading diverse chemical substances including man-made chemicals in the environment that are mostly aromatic compounds. This diagram illustrates combination patterns of reaction modules for biodegradation of aromatic compounds, consisting of three main types of ring dihydroxylation modules, followed by meta- or ortho-cleavage modules, together with an optional preprocessing module for converting methyl group to carboxyl group on the aromatic ring.

Reactions
  Catechol => 2-Hydroxymuconate semialdehyde. Catechol + Oxygen <=> 2-Hydroxymuconate semialdehyde (R00816, EC 1.13.11.2). Catalysed by catechol 2,3-dioxygenase: EYD00_02255, EYD00_02810.
  2-Hydroxymuconate <=> gamma-Oxalocrotonate (R03966, EC 5.3.2.6). Catalysed by 4-oxalocrotonate tautomerase: EYD00_19315.
  2-Hydroxy-2,4-pentadienoate => 4-Hydroxy-2-oxopentanoate. 2-Hydroxy-2,4-pentadienoate + H2O <=> 4-Hydroxy-2-oxopentanoate (R02601, EC 4.2.1.80). Catalysed by 2-keto-4-pentenoate hydratase: EYD00_22070, EYD00_25585.
  4-Methylcatechol => 2-Hydroxy-5-methyl-cis,cis-muconic semialdehyde. 4-Methylcatechol + Oxygen <=> 2-Hydroxy-5-methyl-cis,cis-muconic semialdehyde (R05295, EC 1.13.11.2). Catalysed by catechol 2,3-dioxygenase: EYD00_02255, EYD00_02810.
  2-Hydroxy-5-methyl-cis,cis-muconate <=> 2-Oxo-5-methyl-cis-muconate (R05389, EC 5.3.2.6). Catalysed by 4-oxalocrotonate tautomerase: EYD00_19315.
  trans-Cinnamate => cis-3-(3-Carboxyethenyl)-3,5-cyclohexadiene-1,2-diol. trans-Cinnamate + Oxygen + NADH + H+ <=> cis-3-(3-Carboxyethenyl)-3,5-cyclohexadiene-1,2-diol + NAD+ (R06783, EC 1.14.12.19). Catalysed by 3-phenylpropionate/trans-cinnamate dioxygenase ferredoxin reductase component: EYD00_03385.
  p-Tolualdehyde => Toluate. p-Tolualdehyde + NADP+ + H2O <=> Toluate + NADPH + H+ (R05289, EC 1.2.1.28). Catalysed by benzaldehyde dehydrogenase (NAD): EYD00_23790.
  2-Methylbenzaldehyde => o-Toluate. 2-Methylbenzaldehyde + NADP+ + H2O <=> o-Toluate + NADPH + H+ (R05663, EC 1.2.1.28). Catalysed by benzaldehyde dehydrogenase (NAD): EYD00_23790.
  3-Methylbenzaldehyde => m-Methylbenzoate. 3-Methylbenzaldehyde + NADP+ + H2O <=> m-Methylbenzoate + NADPH + H+ (R05664, EC 1.2.1.28). Catalysed by benzaldehyde dehydrogenase (NAD): EYD00_23790.
  2-Oxo-2,3-dihydrofuran-5-acetate => 3-Oxoadipate. 2-Oxo-2,3-dihydrofuran-5-acetate + H2O <=> 3-Oxoadipate (R02991, EC 3.1.1.24). Catalysed by 3-oxoadipate enol-lactonase: pcaD (EYD00_14785).
  Benzaldehyde => Benzoate. Benzaldehyde + NAD+ + H2O <=> Benzoate + NADH + H+ (R01419, EC 1.2.1.28). Catalysed by benzaldehyde dehydrogenase (NAD): EYD00_23790.
  3,4-Dihydroxybenzoate => 3-Carboxy-cis,cis-muconate. 3,4-Dihydroxybenzoate + Oxygen <=> 3-Carboxy-cis,cis-muconate (R01631, EC 1.13.11.3). Catalysed by protocatechuate 3,4-dioxygenase, alpha subunit: pcaG (EYD00_14800); protocatechuate 3,4-dioxygenase, beta subunit: pcaH (EYD00_14795).
  3-Carboxy-cis,cis-muconate => 2-Carboxy-2,5-dihydro-5-oxofuran-2-acetate. 2-Carboxy-2,5-dihydro-5-oxofuran-2-acetate <=> 3-Carboxy-cis,cis-muconate (R03307, EC 5.5.1.2). Catalysed by 3-carboxy-cis,cis-muconate cycloisomerase: EYD00_14805.
  2-Carboxy-2,5-dihydro-5-oxofuran-2-acetate => 2-Oxo-2,3-dihydrofuran-5-acetate. 2-Carboxy-2,5-dihydro-5-oxofuran-2-acetate <=> 2-Oxo-2,3-dihydrofuran-5-acetate + CO2 (R03470, EC 4.1.1.44). Catalysed by 4-carboxymuconolactone decarboxylase: EYD00_02570, pcaC (EYD00_14790).
  4-Hydroxybenzoate => 3,4-Dihydroxybenzoate. 4-Hydroxybenzoate + Oxygen + NADPH + H+ <=> 3,4-Dihydroxybenzoate + NADP+ + H2O (R01298, EC 1.14.13.2). Catalysed by p-hydroxybenzoate 3-monooxygenase: pobA (EYD00_14775).
  2,3-Dihydroxytoluene => 2-Hydroxy-6-keto-2,4-heptadienoate. 2,3-Dihydroxytoluene + Oxygen <=> 2-Hydroxy-6-keto-2,4-heptadienoate (R04089, EC 1.13.11.2). Catalysed by catechol 2,3-dioxygenase: EYD00_02255, EYD00_02810.
  3-Hydroxybenzaldehyde => 3-Hydroxybenzoate. 3-Hydroxybenzaldehyde + NAD+ + H2O <=> 3-Hydroxybenzoate + NADH + H+ (R07667, EC 1.2.1.28). Catalysed by benzaldehyde dehydrogenase (NAD): EYD00_23790.
  Phenol => 4-Hydroxybenzoate. 4-Hydroxybenzoate <=> Phenol + CO2 (R01238, EC 4.1.1.61). Catalysed by flavin prenyltransferase: EYD00_24640.
  epsilon-Caprolactone => 6-Hydroxyhexanoic acid. epsilon-Caprolactone + H2O <=> 6-Hydroxyhexanoic acid (R03751, EC 3.1.1.17, 3.1.1.83). Catalysed by gluconolactonase: EYD00_19440; epsilon-lactone hydrolase: EYD00_24860.
  3-Vinylcatechol => 2-Hydroxy-6-oxoocta-2,4,7-trienoate. 3-Vinylcatechol + Oxygen <=> 2-Hydroxy-6-oxoocta-2,4,7-trienoate (R05404, EC 1.13.11.2). Catalysed by catechol 2,3-dioxygenase: EYD00_02255, EYD00_02810.
  (4R,7R)-4-Isopropenyl-7-methyl-2-oxo-oxepanone => (3R)-6-Hydroxy-3-isopropenyl-heptanoate. (4R,7R)-4-Isopropenyl-7-methyl-2-oxo-oxepanone + H2O <=> (3R)-6-Hydroxy-3-isopropenyl-heptanoate (R06390, EC 3.1.1.83). Catalysed by epsilon-lactone hydrolase: EYD00_24860.
  Phenylpropanoate => cis-3-(Carboxy-ethyl)-3,5-cyclo-hexadiene-1,2-diol. Phenylpropanoate + Oxygen + NADH + H+ <=> cis-3-(Carboxy-ethyl)-3,5-cyclo-hexadiene-1,2-diol + NAD+ (R06782, EC 1.14.12.19). Catalysed by 3-phenylpropionate/trans-cinnamate dioxygenase ferredoxin reductase component: EYD00_03385.
  1-Hydroxymethylnaphthalene => 1-Naphthaldehyde. 1-Hydroxymethylnaphthalene + NAD+ <=> 1-Naphthaldehyde + NADH + H+ (R06917, EC 1.1.1.1). Catalysed by S-(hydroxymethyl)glutathione dehydrogenase / alcohol dehydrogenase: EYD00_06410; alcohol dehydrogenase, propanol-preferring: adhP (EYD00_01345).
  (2-Naphthyl)methanol => 2-Naphthaldehyde. (2-Naphthyl)methanol + NAD+ <=> 2-Naphthaldehyde + NADH + H+ (R06927, EC 1.1.1.1). Catalysed by S-(hydroxymethyl)glutathione dehydrogenase / alcohol dehydrogenase: EYD00_06410; alcohol dehydrogenase, propanol-preferring: adhP.
